Pathway: Biosynthesis of nucleotide sugars - Methylovirgula sp. HY1
KEGG pathway mehy01250
Organism: Methylovirgula sp. HY1 (Prokaryotes > Bacteria > Alphaproteobacteria > Methylovirgula)
The steps and any description are KEGG's general ones. This genome's genes are matched to them by orthology.
Only part of this genome's gene assignments is listed here.
Class: Pathway map

UDP-Glc biosynthesis, Glc => UDP-Glc (module M00549, complete in this genome)
1) alpha-D-Glucose => alpha-D-Glucose 6-phosphate. ATP + alpha-D-Glucose <=> ADP + alpha-D-Glucose 6-phosphate (R01786, EC 2.7.1.2). Catalysed by glucokinase: glk (MHY1_p00080). Alternatively: Polyphosphate + alpha-D-Glucose <=> Polyphosphate + alpha-D-Glucose 6-phosphate (R02189, EC 2.7.1.63). Catalysed by polyphosphate glucokinase: ppgK (MHY1_00346).
2) alpha-D-Glucose 6-phosphate => D-Glucose 1-phosphate. D-Glucose 1-phosphate <=> alpha-D-Glucose 6-phosphate (R00959, EC 5.4.2.2). Catalysed by phosphomannomutase / phosphoglucomutase: algC (MHY1_02577).
3) D-Glucose 1-phosphate => UDP-glucose. UTP + D-Glucose 1-phosphate <=> Diphosphate + UDP-glucose (R00289, EC 2.7.7.9). Catalysed by UTP--glucose-1-phosphate uridylyltransferase: gtaB (MHY1_01669).

UDP-MurNAc biosynthesis, Fru-6P => UDP-MurNAc (module M00995, complete in this genome)
1) D-Fructose 6-phosphate => D-Glucosamine 6-phosphate. L-Glutamine + D-Fructose 6-phosphate <=> L-Glutamate + D-Glucosamine 6-phosphate (R00768, EC 2.6.1.16). Catalysed by glutamine---fructose-6-phosphate transaminase (isomerizing): nodM (MHY1_00926).
2) D-Glucosamine 6-phosphate => alpha-D-Glucosamine 1-phosphate. Reaction R02060.
3) alpha-D-Glucosamine 1-phosphate => N-Acetyl-alpha-D-glucosamine 1-phosphate. Acetyl-CoA + alpha-D-Glucosamine 1-phosphate <=> CoA + N-Acetyl-alpha-D-glucosamine 1-phosphate (R05332, EC 2.3.1.157). Catalysed by bifunctional UDP-N-acetylglucosamine pyrophosphorylase / glucosamine-1-phosphate N-acetyltransferase: glmU (MHY1_00927).
4) N-Acetyl-alpha-D-glucosamine 1-phosphate => UDP-N-acetyl-alpha-D-glucosamine. UTP + N-Acetyl-alpha-D-glucosamine 1-phosphate <=> Diphosphate + UDP-N-acetyl-alpha-D-glucosamine (R00416, EC 2.7.7.23). Catalysed by bifunctional UDP-N-acetylglucosamine pyrophosphorylase / glucosamine-1-phosphate N-acetyltransferase: glmU.
5) UDP-N-acetyl-alpha-D-glucosamine => UDP-N-acetyl-3-(1-carboxyvinyl)-D-glucosamine. Phosphoenolpyruvate + UDP-N-acetyl-alpha-D-glucosamine <=> UDP-N-acetyl-3-(1-carboxyvinyl)-D-glucosamine + Orthophosphate (R00660, EC 2.5.1.7). Catalysed by UDP-N-acetylglucosamine 1-carboxyvinyltransferase: murA (MHY1_00041).
6) UDP-N-acetyl-3-(1-carboxyvinyl)-D-glucosamine => UDP-N-acetylmuramate. Reaction R03191 or R03192.

GDP-Man biosynthesis, Fru-6P => GDP-Man (module M01000, complete in this genome)
1) D-Fructose 6-phosphate <=> D-Mannose 6-phosphate. D-Mannose 6-phosphate <=> D-Fructose 6-phosphate (R00772, EC 5.3.1.8). Catalysed by mannose-1-phosphate guanylyltransferase / mannose-6-phosphate isomerase: algA (MHY1_02442).
2) D-Mannose 6-phosphate <=> D-Mannose 1-phosphate (R01818, EC 5.4.2.8). Catalysed by phosphomannomutase / phosphoglucomutase: algC.
3) D-Mannose 1-phosphate => GDP-mannose. GTP + D-Mannose 1-phosphate <=> Diphosphate + GDP-mannose (R00885, EC 2.7.7.13). Catalysed by mannose-1-phosphate guanylyltransferase / mannose-6-phosphate isomerase: algA.

dTDP-L-Rha biosynthesis, Glc-1P => dTDP-L-Rha (module M00793, complete in this genome)
1) D-Glucose 1-phosphate => dTDP-glucose. Reaction R02328.
2) dTDP-glucose => dTDP-4-oxo-6-deoxy-D-glucose. dTDP-glucose <=> dTDP-4-oxo-6-deoxy-D-glucose + H2O (R06513, EC 4.2.1.46). Catalysed by dTDP-glucose 4,6-dehydratase: rffG (MHY1_03128), rffG (MHY1_p00196).
3) dTDP-4-oxo-6-deoxy-D-glucose => dTDP-4-dehydro-beta-L-rhamnose. Reaction R06514.
4) dTDP-4-dehydro-beta-L-rhamnose => dTDP-L-rhamnose. dTDP-L-rhamnose + NADP+ <=> dTDP-4-dehydro-beta-L-rhamnose + NADPH + H+ (R02777, EC 1.1.1.133). Catalysed by dTDP-4-dehydrorhamnose reductase: rfbD (MHY1_03126), rfbD (MHY1_p00198).

GDP-L-Fuc biosynthesis, GDP-Man => GDP-L-Fuc (module M01016, complete in this genome)
1) GDP-mannose => GDP-4-dehydro-6-deoxy-D-mannose. GDP-mannose <=> GDP-4-dehydro-6-deoxy-D-mannose + H2O (R00888, EC 4.2.1.47). Catalysed by GDPmannose 4,6-dehydratase: gmd (MHY1_02703), gmd (MHY1_p00212).
2) GDP-4-dehydro-6-deoxy-D-mannose => GDP-L-fucose. GDP-L-fucose + NADP+ <=> GDP-4-dehydro-6-deoxy-D-mannose + NADPH + H+ (R05692, EC 1.1.1.271). Catalysed by GDP-L-fucose synthase: fcl (MHY1_p00213).

UDP-GlcA/GalA biosynthesis, UDP-Glc => UDP-GlcA => UDP-GalA (module M00999, complete in this genome)
1) UDP-glucose => UDP-glucuronate. UDP-glucose + H2O + 2 NAD+ <=> UDP-glucuronate + 2 NADH + 2 H+ (R00286, EC 1.1.1.22). Catalysed by UDPglucose 6-dehydrogenase: rkpK (MHY1_03000).
2) UDP-glucuronate <=> UDP-D-galacturonate (R01385, EC 5.1.3.6). Catalysed by UDP-glucuronate 4-epimerase: galE1 (MHY1_01887).

UDP-MurNAc biosynthesis, anhMurNAc => UDP-MurNAc (module M00996, partly present)
1) 1,6-Anhydro-N-acetyl-beta-muramate => N-Acetylmuramic acid 6-phosphate. ATP + 1,6-Anhydro-N-acetyl-beta-muramate + H2O <=> ADP + N-Acetylmuramic acid 6-phosphate (R12755, EC 2.7.1.170). Catalysed by anhydro-N-acetylmuramic acid kinase: anmK (MHY1_00944).
2) N-Acetylmuramic acid 6-phosphate => N-Acetylmuramate. Reaction R11785.
3) N-Acetylmuramate => N-Acetylmuramic acid alpha-1-phosphate. N-Acetylmuramate + ATP <=> N-Acetylmuramic acid alpha-1-phosphate + ADP (R11024, EC 2.7.1.221). Catalysed by N-acetylmuramate 1-kinase: tsaE (MHY1_03157).
4) N-Acetylmuramic acid alpha-1-phosphate => UDP-N-acetylmuramate. N-Acetylmuramic acid alpha-1-phosphate + UTP <=> UDP-N-acetylmuramate + Diphosphate (R11025, EC 2.7.7.99). Catalysed by N-acetyl-alpha-D-muramate 1-phosphate uridylyltransferase: cugP (MHY1_03156).

CMP-KDO biosynthesis, ribulose-5P => CMP-KDO (module M00063, partly present)
1) D-Ribulose 5-phosphate => D-Arabinose 5-phosphate. Reaction R01530.
2) D-Arabinose 5-phosphate => 3-Deoxy-D-manno-octulosonate 8-phosphate. 3-Deoxy-D-manno-octulosonate 8-phosphate + Orthophosphate <=> Phosphoenolpyruvate + D-Arabinose 5-phosphate + H2O (R03254, EC 2.5.1.55). Catalysed by 2-dehydro-3-deoxyphosphooctonate aldolase (KDO 8-P synthase): kdsA (MHY1_00735).
3) 3-Deoxy-D-manno-octulosonate 8-phosphate => 3-Deoxy-D-manno-octulosonate. Reaction R03350.
4) 3-Deoxy-D-manno-octulosonate => CMP-3-deoxy-D-manno-octulosonate. CTP + 3-Deoxy-D-manno-octulosonate <=> Diphosphate + CMP-3-deoxy-D-manno-octulosonate (R03351, EC 2.7.7.38). Catalysed by 3-deoxy-manno-octulosonate cytidylyltransferase (CMP-KDO synthetase): kdsB (MHY1_01466).

GDP-DDmanHep biosynthesis, sedoheptulose-7P => GDP-DDmanHep (module M01028, partly present)
1) Sedoheptulose 7-phosphate <=> D-glycero-alpha-D-manno-Heptose 7-phosphate (R09769, EC 5.3.1.28). Catalysed by D-sedoheptulose 7-phosphate isomerase: gmhA1 (MHY1_p00183).
2) D-glycero-alpha-D-manno-Heptose 7-phosphate => D-glycero-alpha-D-manno-Heptose 1,7-bisphosphate. D-glycero-alpha-D-manno-Heptose 7-phosphate + ATP <=> D-glycero-alpha-D-manno-Heptose 1,7-bisphosphate + ADP (R09770, EC 2.7.1.168). Catalysed by D-glycero-alpha-D-manno-heptose-7-phosphate kinase: hddA (MHY1_p00182).
3) D-glycero-alpha-D-manno-Heptose 1,7-bisphosphate => D-glycero-alpha-D-manno-Heptose 1-phosphate. Reaction R09771.
4) D-glycero-alpha-D-manno-Heptose 1-phosphate => GDP-D-glycero-alpha-D-manno-heptose. Reaction R09772.

CDP-Abe biosynthesis, Glc-1P => CDP-Abe (module M01030, partly present)
1) D-Glucose 1-phosphate => CDP-glucose. CTP + D-Glucose 1-phosphate <=> Diphosphate + CDP-glucose (R00956, EC 2.7.7.33). Catalysed by glucose-1-phosphate cytidylyltransferase: rfbF (MHY1_p00187).
2) CDP-glucose => CDP-4-dehydro-6-deoxy-D-glucose. CDP-glucose <=> CDP-4-dehydro-6-deoxy-D-glucose + H2O (R02426, EC 4.2.1.45). Catalysed by CDP-glucose 4,6-dehydratase: rfbG (MHY1_p00188).
3) CDP-4-dehydro-6-deoxy-D-glucose => CDP-4-dehydro-3,6-dideoxy-D-glucose. Reaction R03391 or R03392.
4) CDP-4-dehydro-3,6-dideoxy-D-glucose => CDP-abequose. Reaction R08711.

Further reactions
Sedoheptulose 7-phosphate <=> D-glycero-beta-D-manno-Heptose 7-phosphate (R05645, EC 5.3.1.28). Catalysed by D-sedoheptulose 7-phosphate isomerase: gmhA1.
UDP-glucose <=> UDP-alpha-D-galactose (R00291, EC 5.1.3.2). Catalysed by UDP-glucose 4-epimerase: galE (MHY1_01668), strE (MHY1_p00184).
alpha-D-Glucose 6-phosphate <=> D-Fructose 6-phosphate (R13199, EC 5.3.1.9). Catalysed by glucose-6-phosphate isomerase: pgi (MHY1_02115).
N-Acetyl-D-glucosamine => N-Acetyl-alpha-D-glucosamine 1-phosphate. N-Acetyl-D-glucosamine + ATP <=> N-Acetyl-alpha-D-glucosamine 1-phosphate + ADP (R08968, EC 2.7.1.162, 2.7.1.-). Catalysed by N-acetylmuramate 1-kinase: tsaE.
D-Fructose => D-Fructose 6-phosphate. ATP + D-Fructose <=> ADP + D-Fructose 6-phosphate (R00760, EC 2.7.1.4). Catalysed by fructokinase: mak (MHY1_00997).

Modules complete in this genome
UDP-Glc biosynthesis, Glc => UDP-Glc (M00549)
dTDP-L-Rha biosynthesis, Glc-1P => dTDP-L-Rha (M00793)
UDP-GlcNAc biosynthesis, prokaryotes, Fru-6P => UDP-GlcNAc (M00909)
UDP-MurNAc biosynthesis, Fru-6P => UDP-MurNAc (M00995)
GDP-L-Fuc biosynthesis, GDP-Man => GDP-L-Fuc (M01016)
UDP-GlcA/GalA biosynthesis, UDP-Glc => UDP-GlcA => UDP-GalA (M00999)
GDP-Man biosynthesis, Fru-6P => GDP-Man (M01000)
